A KEGG organism pathway
Organism: Acinetobacter baumannii BJAB0715 (Prokaryotes > Bacteria > other Gammaproteobacteria > Acinetobacter)
Genes are placed on KEGG's reference pathway by orthology. The organism may not use every step.

## Reaction sequence 1
Step 1: Acetyl-[acyl-carrier protein] + Malonyl-[acyl-carrier protein] => Acetoacetyl-[acp]. Acetyl-[acyl-carrier protein] + Malonyl-[acyl-carrier protein] <=> Acetoacetyl-[acp] + CO2 + Acyl-carrier protein (R04355, EC 2.3.1.41). Catalysed by 3-oxoacyl-[acyl-carrier-protein] synthase I: BJAB0715_00850.
Step 2: Acetoacetyl-[acp] => (3R)-3-Hydroxybutanoyl-[acyl-carrier protein]. (3R)-3-Hydroxybutanoyl-[acyl-carrier protein] + NADP+ <=> Acetoacetyl-[acp] + NADPH + H+ (R04533, EC 1.1.1.100). Catalysed by 3-oxoacyl-[acyl-carrier protein] reductase: BJAB0715_00810, BJAB0715_01632, BJAB0715_02116, BJAB0715_02312.
Step 3: (3R)-3-Hydroxybutanoyl-[acyl-carrier protein] => But-2-enoyl-[acyl-carrier protein]. (3R)-3-Hydroxybutanoyl-[acyl-carrier protein] <=> But-2-enoyl-[acyl-carrier protein] + H2O (R04428, EC 4.2.1.59). Catalysed by 3-hydroxyacyl-[acyl-carrier-protein] dehydratase: BJAB0715_02236.
Step 4: But-2-enoyl-[acyl-carrier protein] => Butyryl-[acp]. Butyryl-[acp] + NAD+ <=> But-2-enoyl-[acyl-carrier protein] + NADH + H+ (R04429, EC 1.3.1.9). Catalysed by enoyl-[acyl-carrier protein] reductase I: BJAB0715_00554. Alternatively: Butyryl-[acp] + NADP+ <=> But-2-enoyl-[acyl-carrier protein] + NADPH + H+ (R04430, EC 1.3.1.10). Catalysed by enoyl-[acyl-carrier protein] reductase I: BJAB0715_00554.
Step 5: Butyryl-[acp] + Malonyl-[acyl-carrier protein] => 3-Oxohexanoyl-[acp]. Butyryl-[acp] + Malonyl-[acyl-carrier protein] <=> 3-Oxohexanoyl-[acp] + CO2 + Acyl-carrier protein (R04952, EC 2.3.1.41). Catalysed by 3-oxoacyl-[acyl-carrier-protein] synthase I: BJAB0715_00850.
Step 6: 3-Oxohexanoyl-[acp] => (3R)-3-Hydroxyhexanoyl-[acyl-carrier protein]. (3R)-3-Hydroxyhexanoyl-[acyl-carrier protein] + NADP+ <=> 3-Oxohexanoyl-[acp] + NADPH + H+ (R04953, EC 1.1.1.100). Catalysed by 3-oxoacyl-[acyl-carrier protein] reductase: BJAB0715_00810, BJAB0715_01632, BJAB0715_02116, BJAB0715_02312.
Step 7: (3R)-3-Hydroxyhexanoyl-[acyl-carrier protein] => trans-Hex-2-enoyl-[acp]. (3R)-3-Hydroxyhexanoyl-[acyl-carrier protein] <=> trans-Hex-2-enoyl-[acp] + H2O (R04954, EC 4.2.1.59). Catalysed by 3-hydroxyacyl-[acyl-carrier-protein] dehydratase: BJAB0715_02236.
Step 8: trans-Hex-2-enoyl-[acp] => Hexanoyl-[acp]. Hexanoyl-[acp] + NAD+ <=> trans-Hex-2-enoyl-[acp] + NADH + H+ (R04955, EC 1.3.1.9). Catalysed by enoyl-[acyl-carrier protein] reductase I: BJAB0715_00554. Alternatively: Hexanoyl-[acp] + NADP+ <=> trans-Hex-2-enoyl-[acp] + NADPH + H+ (R04956, EC 1.3.1.10). Catalysed by enoyl-[acyl-carrier protein] reductase I: BJAB0715_00554.
Step 9: Hexanoyl-[acp] + Malonyl-[acyl-carrier protein] => 3-Oxooctanoyl-[acp]. Hexanoyl-[acp] + Malonyl-[acyl-carrier protein] <=> 3-Oxooctanoyl-[acp] + CO2 + Acyl-carrier protein (R04957, EC 2.3.1.41). Catalysed by 3-oxoacyl-[acyl-carrier-protein] synthase I: BJAB0715_00850.
Step 10: 3-Oxooctanoyl-[acp] => (3R)-3-Hydroxyoctanoyl-[acyl-carrier protein]. (3R)-3-Hydroxyoctanoyl-[acyl-carrier protein] + NADP+ <=> 3-Oxooctanoyl-[acp] + NADPH + H+ (R04536, EC 1.1.1.100). Catalysed by 3-oxoacyl-[acyl-carrier protein] reductase: BJAB0715_00810, BJAB0715_01632, BJAB0715_02116, BJAB0715_02312.
Step 11: (3R)-3-Hydroxyoctanoyl-[acyl-carrier protein] => trans-Oct-2-enoyl-[acp]. (3R)-3-Hydroxyoctanoyl-[acyl-carrier protein] <=> trans-Oct-2-enoyl-[acp] + H2O (R04537, EC 4.2.1.59). Catalysed by 3-hydroxyacyl-[acyl-carrier-protein] dehydratase: BJAB0715_02236.
Step 12: trans-Oct-2-enoyl-[acp] => Octanoyl-[acp]. Octanoyl-[acp] + NAD+ <=> trans-Oct-2-enoyl-[acp] + NADH + H+ (R04958, EC 1.3.1.9). Catalysed by enoyl-[acyl-carrier protein] reductase I: BJAB0715_00554. Alternatively: Octanoyl-[acp] + NADP+ <=> trans-Oct-2-enoyl-[acp] + NADPH + H+ (R04959, EC 1.3.1.10). Catalysed by enoyl-[acyl-carrier protein] reductase I: BJAB0715_00554.
Step 13: Octanoyl-[acp] + Malonyl-[acyl-carrier protein] => 3-Oxodecanoyl-[acp]. Octanoyl-[acp] + Malonyl-[acyl-carrier protein] <=> 3-Oxodecanoyl-[acp] + CO2 + Acyl-carrier protein (R04960, EC 2.3.1.41). Catalysed by 3-oxoacyl-[acyl-carrier-protein] synthase I: BJAB0715_00850.
Step 14: 3-Oxodecanoyl-[acp] => (3R)-3-Hydroxydecanoyl-[acyl-carrier protein]. (3R)-3-Hydroxydecanoyl-[acyl-carrier protein] + NADP+ <=> 3-Oxodecanoyl-[acp] + NADPH (R04534, EC 1.1.1.100). Catalysed by 3-oxoacyl-[acyl-carrier protein] reductase: BJAB0715_00810, BJAB0715_01632, BJAB0715_02116, BJAB0715_02312.
Step 15: (3R)-3-Hydroxydecanoyl-[acyl-carrier protein] => trans-Dec-2-enoyl-[acp]. (3R)-3-Hydroxydecanoyl-[acyl-carrier protein] <=> trans-Dec-2-enoyl-[acp] + H2O (R04535, EC 4.2.1.59). Catalysed by 3-hydroxyacyl-[acyl-carrier-protein] dehydratase: BJAB0715_02236.
Step 16: trans-Dec-2-enoyl-[acp] => Decanoyl-[acp]. Decanoyl-[acp] + NAD+ <=> trans-Dec-2-enoyl-[acp] + NADH + H+ (R04961, EC 1.3.1.9). Catalysed by enoyl-[acyl-carrier protein] reductase I: BJAB0715_00554. Alternatively: Decanoyl-[acp] + NADP+ <=> trans-Dec-2-enoyl-[acp] + NADPH + H+ (R04962, EC 1.3.1.10). Catalysed by enoyl-[acyl-carrier protein] reductase I: BJAB0715_00554.
Step 17: Decanoyl-[acp] + Malonyl-[acyl-carrier protein] => 3-Oxododecanoyl-[acp]. Decanoyl-[acp] + Malonyl-[acyl-carrier protein] <=> 3-Oxododecanoyl-[acp] + CO2 + Acyl-carrier protein (R04963, EC 2.3.1.41). Catalysed by 3-oxoacyl-[acyl-carrier-protein] synthase I: BJAB0715_00850.
Step 18: 3-Oxododecanoyl-[acp] => (3R)-3-Hydroxydodecanoyl-[acyl-carrier protein]. (3R)-3-Hydroxydodecanoyl-[acyl-carrier protein] + NADP+ <=> 3-Oxododecanoyl-[acp] + NADPH + H+ (R04964, EC 1.1.1.100). Catalysed by 3-oxoacyl-[acyl-carrier protein] reductase: BJAB0715_00810, BJAB0715_01632, BJAB0715_02116, BJAB0715_02312.
Step 19: (3R)-3-Hydroxydodecanoyl-[acyl-carrier protein] => trans-Dodec-2-enoyl-[acp]. (3R)-3-Hydroxydodecanoyl-[acyl-carrier protein] <=> trans-Dodec-2-enoyl-[acp] + H2O (R04965, EC 4.2.1.59). Catalysed by 3-hydroxyacyl-[acyl-carrier-protein] dehydratase: BJAB0715_02236.
Step 20: trans-Dodec-2-enoyl-[acp] => Dodecanoyl-[acyl-carrier protein]. Dodecanoyl-[acyl-carrier protein] + NAD+ <=> trans-Dodec-2-enoyl-[acp] + NADH + H+ (R04724, EC 1.3.1.9). Catalysed by enoyl-[acyl-carrier protein] reductase I: BJAB0715_00554. Alternatively: Dodecanoyl-[acyl-carrier protein] + NADP+ <=> trans-Dodec-2-enoyl-[acp] + NADPH + H+ (R04725, EC 1.3.1.10). Catalysed by enoyl-[acyl-carrier protein] reductase I: BJAB0715_00554.
Step 21: Dodecanoyl-[acyl-carrier protein] + Malonyl-[acyl-carrier protein] => 3-Oxotetradecanoyl-[acp]. Dodecanoyl-[acyl-carrier protein] + Malonyl-[acyl-carrier protein] <=> 3-Oxotetradecanoyl-[acp] + CO2 + Acyl-carrier protein (R04726, EC 2.3.1.41). Catalysed by 3-oxoacyl-[acyl-carrier-protein] synthase I: BJAB0715_00850.
Step 22: 3-Oxotetradecanoyl-[acp] => (3R)-3-Hydroxytetradecanoyl-[acyl-carrier protein]. (3R)-3-Hydroxytetradecanoyl-[acyl-carrier protein] + NADP+ <=> 3-Oxotetradecanoyl-[acp] + NADPH + H+ (R04566, EC 1.1.1.100). Catalysed by 3-oxoacyl-[acyl-carrier protein] reductase: BJAB0715_00810, BJAB0715_01632, BJAB0715_02116, BJAB0715_02312.
Step 23: (3R)-3-Hydroxytetradecanoyl-[acyl-carrier protein] => trans-Tetradec-2-enoyl-[acp]. (3R)-3-Hydroxytetradecanoyl-[acyl-carrier protein] <=> trans-Tetradec-2-enoyl-[acp] + H2O (R04568, EC 4.2.1.59). Catalysed by 3-hydroxyacyl-[acyl-carrier-protein] dehydratase: BJAB0715_02236.
Step 24: trans-Tetradec-2-enoyl-[acp] => Tetradecanoyl-[acp]. Tetradecanoyl-[acp] + NAD+ <=> trans-Tetradec-2-enoyl-[acp] + NADH + H+ (R04966, EC 1.3.1.9). Catalysed by enoyl-[acyl-carrier protein] reductase I: BJAB0715_00554. Alternatively: Tetradecanoyl-[acp] + NADP+ <=> trans-Tetradec-2-enoyl-[acp] + NADPH + H+ (R04967, EC 1.3.1.10). Catalysed by enoyl-[acyl-carrier protein] reductase I: BJAB0715_00554.
Step 25: Tetradecanoyl-[acp] + Malonyl-[acyl-carrier protein] => 3-Oxohexadecanoyl-[acp]. Tetradecanoyl-[acp] + Malonyl-[acyl-carrier protein] <=> 3-Oxohexadecanoyl-[acp] + CO2 + Acyl-carrier protein (R04968, EC 2.3.1.41). Catalysed by 3-oxoacyl-[acyl-carrier-protein] synthase I: BJAB0715_00850.
Step 26: 3-Oxohexadecanoyl-[acp] => (3R)-3-Hydroxypalmitoyl-[acyl-carrier protein]. (3R)-3-Hydroxypalmitoyl-[acyl-carrier protein] + NADP+ <=> 3-Oxohexadecanoyl-[acp] + NADPH + H+ (R04543, EC 1.1.1.100). Catalysed by 3-oxoacyl-[acyl-carrier protein] reductase: BJAB0715_00810, BJAB0715_01632, BJAB0715_02116, BJAB0715_02312.
Step 27: (3R)-3-Hydroxypalmitoyl-[acyl-carrier protein] => trans-Hexadec-2-enoyl-[acp]. (3R)-3-Hydroxypalmitoyl-[acyl-carrier protein] <=> trans-Hexadec-2-enoyl-[acp] + H2O (R04544, EC 4.2.1.59). Catalysed by 3-hydroxyacyl-[acyl-carrier-protein] dehydratase: BJAB0715_02236.
Step 28: trans-Hexadec-2-enoyl-[acp] => Hexadecanoyl-[acp]. Hexadecanoyl-[acp] + NAD+ <=> trans-Hexadec-2-enoyl-[acp] + NADH + H+ (R04969, EC 1.3.1.9). Catalysed by enoyl-[acyl-carrier protein] reductase I: BJAB0715_00554. Alternatively: Hexadecanoyl-[acp] + NADP+ <=> trans-Hexadec-2-enoyl-[acp] + NADPH + H+ (R04970, EC 1.3.1.10). Catalysed by enoyl-[acyl-carrier protein] reductase I: BJAB0715_00554.

## Reaction sequence 2 (genes listed for only part of it)
Step 1: Palmitoyl-CoA => trans-Hexadec-2-enoyl-CoA. Palmitoyl-CoA + FAD <=> trans-Hexadec-2-enoyl-CoA + FADH2 (R01279, EC 1.3.8.7, 1.3.8.8, 1.3.99.-). Catalysed by acyl-CoA dehydrogenase: BJAB0715_01298, BJAB0715_01850, BJAB0715_02129, BJAB0715_03364; long-chain-acyl-CoA dehydrogenase: BJAB0715_02678, BJAB0715_03404; acyl-CoA dehydrogenase: BJAB0715_02737.
Step 2: trans-Hexadec-2-enoyl-CoA <=> (S)-3-Hydroxyhexadecanoyl-CoA. (S)-3-Hydroxyhexadecanoyl-CoA <=> trans-Hexadec-2-enoyl-CoA + H2O (R04738, EC 4.2.1.17). Catalysed by enoyl-CoA hydratase: BJAB0715_00154, BJAB0715_01524, BJAB0715_01576; 3-hydroxyacyl-CoA dehydrogenase / enoyl-CoA hydratase / 3-hydroxybutyryl-CoA epimerase: BJAB0715_03253; 3-hydroxyacyl-CoA dehydrogenase / enoyl-CoA hydratase / 3-hydroxybutyryl-CoA epimerase / enoyl-CoA isomerase: BJAB0715_00348.
Step 3: (S)-3-Hydroxyhexadecanoyl-CoA <=> 3-Oxopalmitoyl-CoA. (S)-3-Hydroxyhexadecanoyl-CoA + NAD+ <=> 3-Oxopalmitoyl-CoA + NADH + H+ (R04737, EC 1.1.1.35). Catalysed by 3-hydroxyacyl-CoA dehydrogenase / enoyl-CoA hydratase / 3-hydroxybutyryl-CoA epimerase: BJAB0715_03253; 3-hydroxyacyl-CoA dehydrogenase / enoyl-CoA hydratase / 3-hydroxybutyryl-CoA epimerase / enoyl-CoA isomerase: BJAB0715_00348.
Step 4: 3-Oxopalmitoyl-CoA <=> Tetradecanoyl-CoA + Acetyl-CoA. Tetradecanoyl-CoA + Acetyl-CoA <=> CoA + 3-Oxopalmitoyl-CoA (R03991, EC 2.3.1.16). Catalysed by acetyl-CoA acyltransferase: BJAB0715_00347.
Step 5: Tetradecanoyl-CoA => trans-Tetradec-2-enoyl-CoA. Tetradecanoyl-CoA + FAD <=> trans-Tetradec-2-enoyl-CoA + FADH2 (R03990, EC 1.3.8.7, 1.3.8.8, 1.3.99.-). Catalysed by acyl-CoA dehydrogenase: BJAB0715_01298, BJAB0715_01850, BJAB0715_02129, BJAB0715_03364; long-chain-acyl-CoA dehydrogenase: BJAB0715_02678, BJAB0715_03404; acyl-CoA dehydrogenase: BJAB0715_02737.
Step 6: trans-Tetradec-2-enoyl-CoA <=> (S)-3-Hydroxytetradecanoyl-CoA. (S)-3-Hydroxytetradecanoyl-CoA <=> trans-Tetradec-2-enoyl-CoA + H2O (R04740, EC 4.2.1.17). Catalysed by enoyl-CoA hydratase: BJAB0715_00154, BJAB0715_01524, BJAB0715_01576; 3-hydroxyacyl-CoA dehydrogenase / enoyl-CoA hydratase / 3-hydroxybutyryl-CoA epimerase: BJAB0715_03253; 3-hydroxyacyl-CoA dehydrogenase / enoyl-CoA hydratase / 3-hydroxybutyryl-CoA epimerase / enoyl-CoA isomerase: BJAB0715_00348.
Step 7: (S)-3-Hydroxytetradecanoyl-CoA <=> 3-Oxotetradecanoyl-CoA. (S)-3-Hydroxytetradecanoyl-CoA + NAD+ <=> 3-Oxotetradecanoyl-CoA + NADH (R04739, EC 1.1.1.35). Catalysed by 3-hydroxyacyl-CoA dehydrogenase / enoyl-CoA hydratase / 3-hydroxybutyryl-CoA epimerase: BJAB0715_03253; 3-hydroxyacyl-CoA dehydrogenase / enoyl-CoA hydratase / 3-hydroxybutyryl-CoA epimerase / enoyl-CoA isomerase: BJAB0715_00348.
Step 8: 3-Oxotetradecanoyl-CoA <=> Lauroyl-CoA + Acetyl-CoA. Lauroyl-CoA + Acetyl-CoA <=> CoA + 3-Oxotetradecanoyl-CoA (R03858, EC 2.3.1.16). Catalysed by acetyl-CoA acyltransferase: BJAB0715_00347.
Step 9: Lauroyl-CoA => 2-trans-Dodecenoyl-CoA. Lauroyl-CoA + FAD <=> 2-trans-Dodecenoyl-CoA + FADH2 (R03857, EC 1.3.8.7, 1.3.8.8, 1.3.99.-). Catalysed by acyl-CoA dehydrogenase: BJAB0715_01298, BJAB0715_01850, BJAB0715_02129, BJAB0715_03364; long-chain-acyl-CoA dehydrogenase: BJAB0715_02678, BJAB0715_03404; acyl-CoA dehydrogenase: BJAB0715_02737.
Step 10: 2-trans-Dodecenoyl-CoA <=> (S)-3-Hydroxydodecanoyl-CoA. (S)-3-Hydroxydodecanoyl-CoA <=> 2-trans-Dodecenoyl-CoA + H2O (R04170, EC 4.2.1.17). Catalysed by enoyl-CoA hydratase: BJAB0715_00154, BJAB0715_01524, BJAB0715_01576; 3-hydroxyacyl-CoA dehydrogenase / enoyl-CoA hydratase / 3-hydroxybutyryl-CoA epimerase: BJAB0715_03253; 3-hydroxyacyl-CoA dehydrogenase / enoyl-CoA hydratase / 3-hydroxybutyryl-CoA epimerase / enoyl-CoA isomerase: BJAB0715_00348.
Step 11: (S)-3-Hydroxydodecanoyl-CoA <=> 3-Oxododecanoyl-CoA. (S)-3-Hydroxydodecanoyl-CoA + NAD+ <=> 3-Oxododecanoyl-CoA + NADH + H+ (R04741, EC 1.1.1.35). Catalysed by 3-hydroxyacyl-CoA dehydrogenase / enoyl-CoA hydratase / 3-hydroxybutyryl-CoA epimerase: BJAB0715_03253; 3-hydroxyacyl-CoA dehydrogenase / enoyl-CoA hydratase / 3-hydroxybutyryl-CoA epimerase / enoyl-CoA isomerase: BJAB0715_00348.
Step 12: 3-Oxododecanoyl-CoA <=> Decanoyl-CoA + Acetyl-CoA. Decanoyl-CoA + Acetyl-CoA <=> CoA + 3-Oxododecanoyl-CoA (R04742, EC 2.3.1.16). Catalysed by acetyl-CoA acyltransferase: BJAB0715_00347.
Step 13: Decanoyl-CoA => trans-Dec-2-enoyl-CoA. Decanoyl-CoA + FAD <=> trans-Dec-2-enoyl-CoA + FADH2 (R04754, EC 1.3.8.7, 1.3.8.8, 1.3.99.-). Catalysed by acyl-CoA dehydrogenase: BJAB0715_01298, BJAB0715_01850, BJAB0715_02129, BJAB0715_03364; long-chain-acyl-CoA dehydrogenase: BJAB0715_02678, BJAB0715_03404; acyl-CoA dehydrogenase: BJAB0715_02737.
Step 14: trans-Dec-2-enoyl-CoA <=> (S)-Hydroxydecanoyl-CoA. (S)-Hydroxydecanoyl-CoA <=> trans-Dec-2-enoyl-CoA + H2O (R04744, EC 4.2.1.17). Catalysed by enoyl-CoA hydratase: BJAB0715_00154, BJAB0715_01524, BJAB0715_01576; 3-hydroxyacyl-CoA dehydrogenase / enoyl-CoA hydratase / 3-hydroxybutyryl-CoA epimerase: BJAB0715_03253; 3-hydroxyacyl-CoA dehydrogenase / enoyl-CoA hydratase / 3-hydroxybutyryl-CoA epimerase / enoyl-CoA isomerase: BJAB0715_00348.
Step 15: (S)-Hydroxydecanoyl-CoA <=> 3-Oxodecanoyl-CoA. Reaction R04743. No gene is listed for this step.
Step 16: 3-Oxodecanoyl-CoA <=> Octanoyl-CoA + Acetyl-CoA. Octanoyl-CoA + Acetyl-CoA <=> CoA + 3-Oxodecanoyl-CoA (R03778, EC 2.3.1.16). Catalysed by acetyl-CoA acyltransferase: BJAB0715_00347.
Step 17: Octanoyl-CoA => trans-Oct-2-enoyl-CoA. Octanoyl-CoA + FAD <=> trans-Oct-2-enoyl-CoA + FADH2 (R03777, EC 1.3.8.7, 1.3.8.8, 1.3.99.-). Catalysed by acyl-CoA dehydrogenase: BJAB0715_01298, BJAB0715_01850, BJAB0715_02129, BJAB0715_03364; long-chain-acyl-CoA dehydrogenase: BJAB0715_02678, BJAB0715_03404; acyl-CoA dehydrogenase: BJAB0715_02737.
Step 18: trans-Oct-2-enoyl-CoA <=> (S)-3-Hydroxyoctanoyl-CoA. (S)-3-Hydroxyoctanoyl-CoA <=> trans-Oct-2-enoyl-CoA + H2O (R04746, EC 4.2.1.17). Catalysed by enoyl-CoA hydratase: BJAB0715_00154, BJAB0715_01524, BJAB0715_01576; 3-hydroxyacyl-CoA dehydrogenase / enoyl-CoA hydratase / 3-hydroxybutyryl-CoA epimerase: BJAB0715_03253; 3-hydroxyacyl-CoA dehydrogenase / enoyl-CoA hydratase / 3-hydroxybutyryl-CoA epimerase / enoyl-CoA isomerase: BJAB0715_00348.
Step 19: (S)-3-Hydroxyoctanoyl-CoA <=> 3-Oxooctanoyl-CoA. (S)-3-Hydroxyoctanoyl-CoA + NAD+ <=> 3-Oxooctanoyl-CoA + NADH + H+ (R04745, EC 1.1.1.35). Catalysed by 3-hydroxyacyl-CoA dehydrogenase / enoyl-CoA hydratase / 3-hydroxybutyryl-CoA epimerase: BJAB0715_03253; 3-hydroxyacyl-CoA dehydrogenase / enoyl-CoA hydratase / 3-hydroxybutyryl-CoA epimerase / enoyl-CoA isomerase: BJAB0715_00348.
Step 20: 3-Oxooctanoyl-CoA <=> Hexanoyl-CoA + Acetyl-CoA. Hexanoyl-CoA + Acetyl-CoA <=> CoA + 3-Oxooctanoyl-CoA (R04747, EC 2.3.1.16). Catalysed by acetyl-CoA acyltransferase: BJAB0715_00347.
Step 21: Hexanoyl-CoA => trans-Hex-2-enoyl-CoA. Hexanoyl-CoA + FAD <=> trans-Hex-2-enoyl-CoA + FADH2 (R04751, EC 1.3.8.1, 1.3.8.7, 1.3.8.8, 1.3.99.-). Catalysed by butyryl-CoA dehydrogenase: BJAB0715_00153; acyl-CoA dehydrogenase: BJAB0715_01298, BJAB0715_01850, BJAB0715_02129, BJAB0715_03364; long-chain-acyl-CoA dehydrogenase: BJAB0715_02678, BJAB0715_03404; acyl-CoA dehydrogenase: BJAB0715_02737.
Step 22: trans-Hex-2-enoyl-CoA <=> (S)-Hydroxyhexanoyl-CoA. (S)-Hydroxyhexanoyl-CoA <=> trans-Hex-2-enoyl-CoA + H2O (R04749, EC 4.2.1.17). Catalysed by enoyl-CoA hydratase: BJAB0715_00154, BJAB0715_01524, BJAB0715_01576; 3-hydroxyacyl-CoA dehydrogenase / enoyl-CoA hydratase / 3-hydroxybutyryl-CoA epimerase: BJAB0715_03253; 3-hydroxyacyl-CoA dehydrogenase / enoyl-CoA hydratase / 3-hydroxybutyryl-CoA epimerase / enoyl-CoA isomerase: BJAB0715_00348.
Step 23: (S)-Hydroxyhexanoyl-CoA <=> 3-Oxohexanoyl-CoA. (S)-Hydroxyhexanoyl-CoA + NAD+ <=> 3-Oxohexanoyl-CoA + NADH + H+ (R04748, EC 1.1.1.35). Catalysed by 3-hydroxyacyl-CoA dehydrogenase / enoyl-CoA hydratase / 3-hydroxybutyryl-CoA epimerase: BJAB0715_03253; 3-hydroxyacyl-CoA dehydrogenase / enoyl-CoA hydratase / 3-hydroxybutyryl-CoA epimerase / enoyl-CoA isomerase: BJAB0715_00348.
Step 24: 3-Oxohexanoyl-CoA <=> Butanoyl-CoA + Acetyl-CoA. Acetyl-CoA + Butanoyl-CoA <=> CoA + 3-Oxohexanoyl-CoA (R01177, EC 2.3.1.16, 2.3.1.9). Catalysed by acetyl-CoA C-acetyltransferase: BJAB0715_01951, BJAB0715_02313, BJAB0715_03242, BJAB0715_03252; acetyl-CoA acyltransferase: BJAB0715_00347.
Step 25: Butanoyl-CoA <=> Crotonoyl-CoA. Butanoyl-CoA + FAD <=> FADH2 + Crotonoyl-CoA (R01175, EC 1.3.8.1, 1.3.8.7, 1.3.99.-). Catalysed by butyryl-CoA dehydrogenase: BJAB0715_00153; acyl-CoA dehydrogenase: BJAB0715_01298, BJAB0715_01850, BJAB0715_02129, BJAB0715_03364; acyl-CoA dehydrogenase: BJAB0715_02737.
Step 26: Crotonoyl-CoA <=> (S)-3-Hydroxybutanoyl-CoA. (S)-3-Hydroxybutanoyl-CoA <=> Crotonoyl-CoA + H2O (R03026, EC 4.2.1.17). Catalysed by enoyl-CoA hydratase: BJAB0715_00154, BJAB0715_01524, BJAB0715_01576; 3-hydroxyacyl-CoA dehydrogenase / enoyl-CoA hydratase / 3-hydroxybutyryl-CoA epimerase: BJAB0715_03253; 3-hydroxyacyl-CoA dehydrogenase / enoyl-CoA hydratase / 3-hydroxybutyryl-CoA epimerase / enoyl-CoA isomerase: BJAB0715_00348.
Step 27: (S)-3-Hydroxybutanoyl-CoA <=> Acetoacetyl-CoA. (S)-3-Hydroxybutanoyl-CoA + NAD+ <=> Acetoacetyl-CoA + NADH + H+ (R01975, EC 1.1.1.35). Catalysed by 3-hydroxyacyl-CoA dehydrogenase / enoyl-CoA hydratase / 3-hydroxybutyryl-CoA epimerase: BJAB0715_03253; 3-hydroxyacyl-CoA dehydrogenase / enoyl-CoA hydratase / 3-hydroxybutyryl-CoA epimerase / enoyl-CoA isomerase: BJAB0715_00348.
Step 28: Acetoacetyl-CoA <=> Acetyl-CoA. 2 Acetyl-CoA <=> CoA + Acetoacetyl-CoA (R00238, EC 2.3.1.16, 2.3.1.9). Catalysed by acetyl-CoA C-acetyltransferase: BJAB0715_01951, BJAB0715_02313, BJAB0715_03242, BJAB0715_03252; acetyl-CoA acyltransferase: BJAB0715_00347.

## Reaction sequence 3 (genes listed for only part of it)
Step 1: Acetyl-CoA => Malonyl-CoA. ATP + Acetyl-CoA + HCO3- <=> ADP + Orthophosphate + Malonyl-CoA (R00742, EC 6.4.1.2). Catalysed by acetyl-CoA carboxylase, biotin carboxylase subunit: BJAB0715_02287; acetyl-CoA carboxylase carboxyl transferase subunit alpha: BJAB0715_00652; acetyl-CoA carboxylase carboxyl transferase subunit beta: BJAB0715_03267; acetyl-CoA carboxylase biotin carboxyl carrier protein: BJAB0715_02286; acetyl-CoA/propionyl-CoA/long-chain acyl-CoA carboxylase, biotin carboxylase, biotin carboxyl carrier protein: BJAB0715_01446.
Step 2: Malonyl-CoA => Malonyl-[acyl-carrier protein]. Malonyl-CoA + Acyl-carrier protein <=> CoA + Malonyl-[acyl-carrier protein] (R01626, EC 2.3.1.39). Catalysed by [acyl-carrier-protein] S-malonyltransferase: BJAB0715_00809.
Step 3: From the substrate of step 1: Acetyl-CoA => Acetyl-[acyl-carrier protein]. Reaction R01624. No gene is listed for this step.
Step 4: Acetyl-[acyl-carrier protein] + Malonyl-[acyl-carrier protein] => Acetoacetyl-[acp]. Reaction R04355 (BJAB0715_00850), as in step 1 of reaction sequence 1.

## Further reactions
* Hexadecanoic acid => Palmitoyl-CoA. ATP + Hexadecanoic acid + CoA <=> AMP + Palmitoyl-CoA + Diphosphate (R01280, EC 6.2.1.3). Catalysed by long-chain-fatty-acid---CoA ligase: BJAB0715_00242, BJAB0715_02076.
* Hexadecanoyl-[acp] => 3-Oxostearoyl-[acp]. Hexadecanoyl-[acp] + Malonyl-[acyl-carrier protein] <=> 3-Oxostearoyl-[acp] + Acyl-carrier protein + CO2 (R07762, EC 2.3.1.41). Catalysed by 3-oxoacyl-[acyl-carrier-protein] synthase I: BJAB0715_00850.
* 3-Oxostearoyl-[acp] => (3R)-3-Hydroxyoctadecanoyl-[acyl-carrier protein]. 3-Oxostearoyl-[acp] + NADPH + H+ <=> (3R)-3-Hydroxyoctadecanoyl-[acyl-carrier protein] + NADP+ (R07763, EC 1.1.1.100). Catalysed by 3-oxoacyl-[acyl-carrier protein] reductase: BJAB0715_00810, BJAB0715_01632, BJAB0715_02116, BJAB0715_02312.
* (3R)-3-Hydroxyoctadecanoyl-[acyl-carrier protein] => (2E)-Octadecenoyl-[acp]. (3R)-3-Hydroxyoctadecanoyl-[acyl-carrier protein] <=> (2E)-Octadecenoyl-[acp] + H2O (R07764, EC 2.3.1.-, 4.2.1.-). Catalysed by 3-hydroxyacyl-[acyl-carrier-protein] dehydratase: BJAB0715_02236.
* (2E)-Octadecenoyl-[acp] => Octadecanoyl-[acyl-carrier protein]. (2E)-Octadecenoyl-[acp] + NADH + H+ <=> Octadecanoyl-[acyl-carrier protein] + NAD+ (R07765, EC 1.3.1.9). Catalysed by enoyl-[acyl-carrier protein] reductase I: BJAB0715_00554.
* Links Stearoyl-CoA and Oleoyl-CoA. Stearoyl-CoA + 2 Ferrocytochrome b5 + Oxygen + 2 H+ <=> Oleoyl-CoA + 2 Ferricytochrome b5 + 2 H2O (R02222, EC 1.14.19.1). Catalysed by stearoyl-CoA desaturase (Delta-9 desaturase): BJAB0715_02595, BJAB0715_03280.
* Links Stearoyl-CoA and Oleoyl-CoA. Stearoyl-CoA + NADPH + H+ + Oxygen <=> Oleoyl-CoA + NADP+ + 2 H2O (R12048, EC 1.14.19.-). Catalysed by NADPH-dependent stearoyl-CoA 9-desaturase: BJAB0715_00079, BJAB0715_02845; stearoyl-CoA 9-desaturase NADPH oxidoreductase: BJAB0715_00078, BJAB0715_02846.

The pathway described above: Fatty acid metabolism - Acinetobacter baumannii BJAB0715
KEGG pathway abab01212
Class: Pathway map

## Modules complete in this genome
* beta-Oxidation, acyl-CoA synthesis (M00086)
* Fatty acid biosynthesis, elongation (M00083)
* beta-Oxidation (M00087)
